2014_5_22_model (marichards/methanococcus): Reactions with no subsystem (part 1 of 2)
Organism: an organism or community that the file does not name
229 reactions and 112 genes.

reaction | equation | compartment | EC | gene rule | PMID
rxn12636_c0: aminopeptidase | H + H2O + met-L-ala-L <-> L-Methionine + L-Alanine | cytosol | - | mmp1204 or mmp1444 | -
rxn12644_c0: aminopeptidase | H2O + ala-L-Thr-L <-> L-Alanine + L-Threonine | cytosol | - | mmp1204 or mmp1444 | -
rxn12640_c0: aminopeptidase | H2O + ala-L-glu-L <-> L-Alanine + L-Glutamate | cytosol | - | mmp1204 or mmp1444 | -
rxn12641_c0: aminopeptidase | H2O + L-alanylglycine <-> L-Alanine + Glycine | cytosol | 3.4.13.18 | mmp1204 or mmp1444 | -
rxn12637_c0: aminopeptidase | H2O + gly-asp-L <-> L-Aspartate + Glycine | cytosol | 3.4.13.18 | mmp1204 or mmp1444 | -
rxn12844_c0: Gly-Cys aminopeptidase | H2O + Gly-Cys <-> Glycine + L-Cysteine | cytosol | 3.4.11.2 | mmp1204 or mmp1444 | -
rxn12645_c0: aminopeptidase | H2O + gly-asn-L <-> Glycine + L-Asparagine | cytosol | - | mmp1204 or mmp1444 | -
rxn12845_c0: Gly-Leu aminopeptidase | H2O + Gly-Leu <-> Glycine + L-Leucine | cytosol | 3.4.11.2 | mmp1204 or mmp1444 | -
rxn12646_c0: aminopeptidase | H2O + Gly-Gln <-> Glycine + L-Glutamine | cytosol | 3.4.13.18 | mmp1204 or mmp1444 | -
rxn12846_c0: Gly-Phe aminopeptidase | H2O + Gly-Phe <-> Glycine + L-Phenylalanine | cytosol | 3.4.11.2 | mmp1204 or mmp1444 | -
rxn12634_c0: aminopeptidase | H2O + gly-glu-L <-> Glycine + L-Glutamate | cytosol | - | mmp1204 or mmp1444 | -
rxn12847_c0: Gly-Try aminopeptidase | H2O + Gly-Tyr <-> Glycine + L-Tyrosine | cytosol | 3.4.11.2 | mmp1204 or mmp1444 | -
rxn12635_c0: aminopeptidase | H2O + Gly-Met <-> L-Methionine + Glycine | cytosol | 3.4.13.18 | mmp1204 or mmp1444 | -
rxn11676_c0: acetyl-phosphate ammonia:thioredoxin disulfide | 2 H + Reduced thioredoxin + Phosphate + Glycine -> Oxidized thioredoxin + H2O + NH3 + Acetylphosphate | cytosol | 1.21.4.2 | - | -
rxn11544_c0: Hydrogenobyrinate  <=> Hydrogenobyrinate a,c diamide | H2O + 2 ATP + 2 L-Glutamine + Hydrogenobyrinate <-> 2 ADP + PPi + 2 L-Glutamate + Hydrogenobyrinate_diamide | cytosol | - | mmp001478 or mmp001477 or mmp0028 | -
rxn02339_c0: 4-Hydroxy-L-glutamate:2-oxoglutarate aminotransferase | 2-Oxoglutarate + 4-Hydroxy-L-glutamate <-> L-Glutamate + 4-Hydroxy-2-oxoglutarate | cytosol | 2.6.1.23 | mmp1396 or mmp1216 or mmp1072 | -
Diaminopimelate_aminotransferase | H + H2O + L-Glutamate + tetrahydrodipicolinate -> LL-2_6-Diaminopimelate + 2-oxoglutarate | cytosol | - | mmp1527 | -
rxn12639_c0: aminopeptidase | H2O + Ala-Gln <-> L-Alanine + L-Glutamine | cytosol | 3.4.13.18 | mmp1204 or mmp1444 | -
rxn12633_c0: aminopeptidase | H2O + ala-L-asp-L <-> L-Alanine + L-Aspartate | cytosol | 3.4.13.18 | mmp1204 or mmp1444 | -
rxn12642_c0: aminopeptidase | H2O + Ala-His <-> L-Alanine + L-Histidine | cytosol | 3.4.13.18 | mmp1204 or mmp1444 | -
Asparagine_biosynthesis_II | ATP + L-Aspartate + NH3 <-> PPi + AMP + L-Asparagine | cytosol | - | mmp0918 | -
CoM_5 | L-Cysteine + sulfoacetaldehyde -> H2O + 2-(sulfomethyl)thiazolidine-4-carboxylate | cytosol | - | - | -
CoM_6 | 2-(sulfomethyl)thiazolidine-4-carboxylate -> sulfoethylcysteine | cytosol | - | - | -
CoM_7 | H2O + sulfoethylcysteine -> NH3 + CoM + Pyruvate | cytosol | - | - | -
rxn05938_c0: rxn05938 | H + CO2 + Acetyl-CoA + Reducedferredoxin <-> CoA + Oxidizedferredoxin + Pyruvate | cytosol | 1.2.7.1 | mmp1504 or mmp1502 or mmp1505 or mmp1507 or mmp1503 or mmp1506 | -
rxn11938_c0: Formylmethanofuran:(NAD) oxidoreductase | H2O + Oxidizedferredoxin + Formylmethanofuran <-> H + CO2 + Reducedferredoxin + Methanofuran | cytosol | 1.2.99.5 | ((mmp1249 or mmp70) and mmp1247) or (mmp510 and mmp510 and (mmp511 or mmp512)) or ((mmp509 or mmp1248)) | -
rxn05939_c0: 2-oxoglutarate synthase (rev) | H + CO2 + Reducedferredoxin + Succinyl-CoA <-> CoA + 2-Oxoglutarate + Oxidizedferredoxin | cytosol | 1.2.7.3 | mmp1687 or (mmp1316 or mmp305) or (mmp306 or mmp3) or mmp1315 | -
Glutamate_biosynthesis_III | H + NADPH + NH3 + 2-Oxoglutarate -> H2O + NADP + L-Glutamate | cytosol | - | mmp0080 or mmp0081 or mmp0082 or mmp0496 | -
HdrABC | Oxidizedferredoxin + CoM-S-S-CoB + 2 H2 -> 2 H + Reducedferredoxin + CoM + HTP | cytosol | - | - | -
Nitrogen_fixation | 2 H + 16 H2O + 16 ATP + 8 Reducedferredoxin + N2 <-> 16 Phosphate + 16 ADP + 2 NH3 + 8 Oxidizedferredoxin + H2 | cytosol | - | - | -
H(2)-dependent methylenetetrahydromethanopterin dehydrogenase | H2 + Reduced_coenzyme_F420 + 5_10-Methenyltetrahydromethanopterin <-> H + Coenzyme_F420 + 5_10-Methylenetetrahydromethanopterin | cytosol | - | mmp0127 | -
rxn02185_c0: 2-Acetolactate pyruvate-lyase (carboxylating) | ALCTT + TPP <-> Pyruvate + 2-Hydroxyethyl-ThPP | cytosol | 2.2.1.6 | mmp0651 and mmp0650 | -
rxn03194_c0: (S)-2-Aceto-2-hydroxybutanoate pyruvate-lyase (carboxylating) | 2-Hydroxyethyl-ThPP + 2-Oxobutyrate <-> 2-Aceto-2-hydroxybutanoate + TPP | cytosol | 2.2.1.6 | mmp0651 and mmp0650 | -
Acetohydroxy_acid_isomeroreductase | H + NADPH + 2-Aceto-2-hydroxybutanoate -> NADP + 2_3-Dihydroxy-3-methylvalerate | cytosol | - | mmp0654 | -
rxn04675_c0: isochorismate:2-oxoglutarate:cyclodienyltransferase(decarboxylating, | CO2 + Pyruvate + SHCHC -> H + 2-Oxoglutarate + Isochorismate | cytosol | 2.5.1.64, 4.1.1.71, 4.1.3.- | - | -
EC_1.2.1 | CO2 + Acetyl-CoA + NADH <-> CoA + NAD + Pyruvate | cytosol | - | - | -
Citramalate_synthase | Acetyl-CoA + H2O + Pyruvate -> H + CoA + Citramalate | cytosol | - | mmp1018 | -
Isopropylmalate_isomerase_I | Citramalate -> H2O + Citraconate | cytosol | - | mmp1149 | -
Isopropylmalate_isomerase_II | H2O + Citraconate -> beta-methyl-D-malate | cytosol | - | mmp1480 | -
Methylmalate_dehydrogenase | NAD + beta-methyl-D-malate -> CO2 + NADH + 2-Oxobutyrate | cytosol | - | mmp0539 | -
Acetohydroxybutanoate_synthase | H + Pyruvate + 2-Oxobutyrate -> CO2 + 2-Aceto-2-hydroxybutanoate | cytosol | - | mmp0650 or mmp0651 | -
rxn05229_c0: NCAIR synthetase and NCAIR mutase | ATP + AIR + H2CO3 -> H + Phosphate + 5'-Phosphoribosyl-4-carboxy-5-aminoimidazole + ADP | cytosol | - | mmp0282 | -
rxn10225_c0: isohexadecanoyl-phosphatidate cytidylyltransferase | 1_2-diisohexadecanoyl-sn-glycerol_3-phosphate + CTP <-> CDP-1_2-diisohexadecanoylglycerol + PPi | cytosol | 2.7.7.41 | mmp1698 | -
rxn10231_c0: isohexadecanoyl-CDPdiacylglycerol-serine O-phosphatidyltransferase | L-Serine + CDP-1_2-diisohexadecanoylglycerol -> H + CMP + Diisohexadecanoylphosphatidylserine | cytosol | 2.7.8.8 | mmp1171 | -
rxn10060_c0: NAD kinase (dTTP) | NAD + TTP <-> NADP + dTDP | cytosol | 2.7.1.23 | mmp1489 | -
rxn10308_c0: myristoyl-lipoteichoic acid synthesis (n=24), linked, N-acetylglucosamine substituted | Myristoyllipoteichoic_acid_n=24__linked__unsubstituted + 24 UDP-N-acetylglucosamine <-> 24 UDP + Myristoyllipoteichoic_acid_n=24__linked__N-acetyl-D-glucosamine | cytosol | 2.7.8.- | mmp1423 | -
rxn05249_c0: FACOAL150(ISO) | H + CoA + ATP + fa3 -> PPi + AMP + Iso C150 CoA C36H60N7O17P3S1 | cytosol | 6.2.1.3 | mmp0566 | -
rxn03409_c0: Undecaprenyl-diphospho-N-acetylmuramoyl-(N-acetylglucosamine)- | ATP + NH3 + Undecaprenyl-diphospho-N-acetylmuramoyl-N-acetylglucosamine-L-ala-D-glu-meso-2-6-diaminopimeloyl-D-ala-D-ala -> H + Phosphate + ADP + Undecaprenyl-diphospho-N-acetylmuramoyl-N-acetylglucosamine-L-alanyl-D-glutaminyl-meso-2_6-diaminopimeloyl-D-alanyl-D-alanine | cytosol | 6.3.1.2 | mmp1206 | -
rxn13782_c0: Protein biosynthesis | -> Protein_biosynthesis | cytosol | - | mmp1060 and mmp326 and mmp946 and mmp575 and mmp397 and mmp1592 and mmp1255 and mmp1011 and mmp1026 and mmp1474 and mmp697 and mmp1510 and mmp263 and mmp1614 and mmp584 and mmp1496 and mmp414 and mmp1616 | -
rxn10311_c0: anteisoheptadecanoyl-lipoteichoic acid synthesis (n=24), linked, N-acetylglucosamine substituted | 24 UDP-N-acetylglucosamine + Anteisoheptadecanoyllipoteichoic_acid_n=24__linked__unsubstituted <-> 24 UDP + Anteisoheptadecanoyllipoteichoic_acid_n=24__linked__N-acetyl-D-glucosamine | cytosol | 2.7.8.- | mmp1423 | -
rxn02113_c0: 2-Acetolactate carboxy-lyase | H + ALCTT -> CO2 + ACTN | cytosol | 4.1.1.5 | mmp0613 | -
rxn13783_c0: DNA replication | -> DNA_replication | cytosol | - | (mmp0402 or mmp01397) and mmp01516 and mmp0594 and mmp0956 and mmp01286 and mmp0970 | -
rxn10126_c0: succinate dehyrdogenase | Ubiquinone-8 + FADH2 -> FAD + Ubiquinol-8 | cytosol | - | mmp1277 and mmp1067 | -
rxn08308_c0: CDP-diacylglycerol synthetase (n-C14:1) | CTP + 1_2-ditetradec-7-enoyl-sn-glycerol_3-phosphate <-> PPi + CDP-1_2-ditetradec-7-enoylglycerol | cytosol | 2.7.7.41 | mmp1698 | -
rxn09207_c0: Phosphatidylserine syntase (n-C14:1) | L-Serine + CDP-1_2-ditetradec-7-enoylglycerol -> H + CMP + phosphatidylserine_ditetradec-7-enoyl | cytosol | 2.7.8.8 | mmp1171 | -
rxn02187_c0: 2-Acetolactate methylmutase | ALCTT <-> 2-Oxo-3-hydroxyisovalerate | cytosol | 5.4.99.3 | mmp0654 | -
rxn08309_c0: CDP-diacylglycerol synthetase (n-C16:0) | CTP + 1_2-dihexadecanoyl-sn-glycerol_3-phosphate <-> PPi + CDP-1_2-dihexadecanoylglycerol | cytosol | 2.7.7.41 | mmp1698 | -
rxn09208_c0: Phosphatidylserine syntase (n-C16:0) | L-Serine + CDP-1_2-dihexadecanoylglycerol -> H + CMP + phosphatidylserine_dihexadecanoyl | cytosol | 2.7.8.8 | mmp1171 | -
rxn08312_c0: CDP-diacylglycerol synthetase (n-C18:1) | CTP + 1_2-dioctadec-11-enoyl-sn-glycerol_3-phosphate <-> PPi + CDP-1_2-dioctadec-11-enoylglycerol | cytosol | 2.7.7.41 | mmp1698 | -
rxn09211_c0: Phosphatidylserine syntase (n-C18:1) | L-Serine + CDP-1_2-dioctadec-11-enoylglycerol -> H + CMP + phosphatidylserine_dioctadec-11-enoyl | cytosol | 2.7.8.8 | mmp1171 | -
rxn10315_c0: isohexadecanoyl-lipoteichoic acid synthesis (n=24), linked, N-acetylglucosamine substituted | 24 UDP-N-acetylglucosamine + Isohexadecanoyllipoteichoic_acid_n=24__linked__unsubstituted <-> 24 UDP + Isohexadecanoyllipoteichoic_acid_n=24__linked__N-acetyl-D-glucosamine | cytosol | 2.7.8.- | mmp1423 | -
rxn10309_c0: stearoyl-lipoteichoic acid synthesis (n=24), linked, N-acetylglucosamine substituted | 24 UDP-N-acetylglucosamine + Stearoyllipoteichoic_acid_n=24__linked__unsubstituted <-> 24 UDP + Stearoyllipoteichoic_acid_n=24__linked__N-acetyl-D-glucosamine | cytosol | 2.7.8.- | mmp1423 | -
rxn05250_c0: FACOAL160(ISO) | H + CoA + ATP + fa6 -> PPi + AMP + Iso C160 CoA C37H62N7O17P3S1 | cytosol | 6.2.1.3 | mmp0566 | -
rxn01241_c0: Dihydrolipoamide:NAD+ oxidoreductase | NAD + Dihydrolipoamide <-> H + NADH + Lipoamide | cytosol | 1.8.1.4 | mmp1332 | -
rxn09296_c0: hydrogen peroxide reductase (thioredoxin) | Reduced thioredoxin + H2O2 -> Oxidized thioredoxin + 2 H2O | cytosol | 1.11.1.- | mmp01635 or mmp0958 | -
rxn10222_c0: isotetradecanoyl-phosphatidate cytidylyltransferase | CTP + 1_2-diisotetradecanoyl-sn-glycerol_3-phosphate <-> PPi + CDP-1_2-diisotetradecanoylglycerol | cytosol | 2.7.7.41 | mmp1698 | -
rxn10228_c0: isotetradecanoyl-CDPdiacylglycerol-serine O-phosphatidyltransferase | L-Serine + CDP-1_2-diisotetradecanoylglycerol -> H + CMP + Diisotetradecanoylphosphatidylserine | cytosol | 2.7.8.8 | mmp1171 | -
rxn13784_c0: RNA transcription | -> RNA_transcription | cytosol | - | mmp01526 and mmp0323 | -
rxn05252_c0: FACOAL170(ISO) | H + CoA + ATP + fa11 -> PPi + AMP + Iso C170 CoA C38H64N7O17P3S1 | cytosol | 6.2.1.3 | mmp0566 | -
rxn10214_c0: isoheptadecanoyl-1-acylglycerol-3-phosphate O-acyltransferase | Iso C170 CoA C38H64N7O17P3S1 + 1-isoheptadecanoyl-sn-glycerol_3-phosphate -> CoA + 1_2-diisoheptadecanoyl-sn-glycerol_3-phosphate | cytosol | 2.3.1.51 | - | -
rxn10220_c0: isoheptadecanoyl-phosphatidate cytidylyltransferase | CTP + 1_2-diisoheptadecanoyl-sn-glycerol_3-phosphate <-> PPi + CDP-1_2-diisoheptadecanoylglycerol | cytosol | 2.7.7.41 | mmp1698 | -
rxn10226_c0: isoheptadecanoyl-CDPdiacylglycerol-serine O-phosphatidyltransferase | L-Serine + CDP-1_2-diisoheptadecanoylglycerol -> H + CMP + Diisoheptadecanoylphosphatidylserine | cytosol | 2.7.8.8 | mmp1171 | -
rxn10232_c0: isoheptadecanoyl-phosphatidylserine decarboxylase | 2 H + Diisoheptadecanoylphosphatidylserine -> CO2 + Diisoheptadecanoylphosphatidylethanolamine | cytosol | 4.1.1.65 | - | -
rxn10259_c0: isoheptadecanoyl-CDPdiacylglycerol:sn-glycerol-3-phosphate 3-phosphatidyltransferase | CDP-1_2-diisoheptadecanoylglycerol + Glycerol-3-phosphate -> CMP + Diisoheptadecanoylphosphatidylglycerophosphate | cytosol | 2.7.8.5 | - | -
rxn10265_c0: isoheptadecanoyl-Phosphatidylglycerophosphate phosphohydrolase | H2O + Diisoheptadecanoylphosphatidylglycerophosphate -> H + Phosphate + Diisoheptadecanoylphosphatidylglycerol | cytosol | 3.1.3.27 | mmp1631 | -
rxn10337_c0: isoheptadecanoyl-cardiolipin synthase | 2 Diisoheptadecanoylphosphatidylglycerol -> Glycerol + Isoheptadecanoylcardiolipin_B._subtilis | cytosol | - | - | -
rxn10205_c0: isoheptadecanoyl-glycerol-3-phosphate O-acyltransferase | Iso C170 CoA C38H64N7O17P3S1 + Glycerol-3-phosphate -> CoA + 1-isoheptadecanoyl-sn-glycerol_3-phosphate | cytosol | 2.3.1.15 | - | -
rxn08307_c0: CDP-diacylglycerol synthetase (n-C14:0) | CTP + 1_2-ditetradecanoyl-sn-glycerol_3-phosphate <-> PPi + CDP-1_2-ditetradecanoylglycerol | cytosol | 2.7.7.41 | mmp1698 | -
rxn09206_c0: Phosphatidylserine syntase (n-C14:0) | L-Serine + CDP-1_2-ditetradecanoylglycerol -> H + CMP + phosphatidylserine_ditetradecanoyl | cytosol | 2.7.8.8 | mmp1171 | -
rxn05247_c0: FACOAL140(ISO) | H + CoA + ATP + fa1 -> PPi + AMP + Iso C140 CoA C35H58N7O17P3S1 | cytosol | 6.2.1.3 | mmp0566 | -
rxn05248_c0: FACOAL150(anteiso) | H + CoA + ATP + fa4 -> PPi + AMP + Anteiso C150 CoA C36H60N7O17P3S1 | cytosol | 6.2.1.3 | mmp0566 | -
rxn10223_c0: isopentadecanoyl-phosphatidate cytidylyltransferase | CTP + 1_2-diisopentadecanoyl-sn-glycerol_3-phosphate <-> PPi + CDP-1_2-diisopentadecanoylglycerol | cytosol | 2.7.7.41 | mmp1698 | -
rxn10229_c0: isopentadecanoyl-CDPdiacylglycerol-serine O-phosphatidyltransferase | L-Serine + CDP-1_2-diisopentadecanoylglycerol -> H + CMP + Diisopentadecanoylphosphatidylserine | cytosol | 2.7.8.8 | mmp1171 | -
rxn10307_c0: palmitoyl-lipoteichoic acid synthesis (n=24), linked, N-acetylglucosamine substituted | 24 UDP-N-acetylglucosamine + Palmitoyllipoteichoic_acid_n=24__linked__unsubstituted <-> 24 UDP + Palmitoyllipoteichoic_acid_n=24__linked__N-acetyl-D-glucosamine | cytosol | 2.7.8.- | mmp1423 | -
rxn10312_c0: isotetradecanoyl-lipoteichoic acid synthesis (n=24), linked, N-acetylglucosamine substituted | 24 UDP-N-acetylglucosamine + Isotetradecanoyllipoteichoic_acid_n=24__linked__unsubstituted <-> 24 UDP + Isotetradecanoyllipoteichoic_acid_n=24__linked__N-acetyl-D-glucosamine | cytosol | 2.7.8.- | mmp1423 | -
rxn05251_c0: FACOAL170(anteiso) | H + CoA + ATP + fa12 -> PPi + AMP + Anteiso C170 CoA C38H64N7O17P3S1 | cytosol | 6.2.1.3 | mmp0566 | -
rxn10215_c0: anteisoheptadecanoyl-1-acylglycerol-3-phosphate O-acyltransferase | Anteiso C170 CoA C38H64N7O17P3S1 + 1-anteisoheptadecanoyl-sn-glycerol_3-phosphate -> CoA + 1_2-dianteisoheptadecanoyl-sn-glycerol_3-phosphate | cytosol | 2.3.1.51 | - | -
rxn10221_c0: anteisoheptadecanoyl-phosphatidate cytidylyltransferase | CTP + 1_2-dianteisoheptadecanoyl-sn-glycerol_3-phosphate <-> PPi + CDP-1_2-dianteisoheptadecanoylglycerol | cytosol | 2.7.7.41 | mmp1698 | -
rxn10227_c0: anteisoheptadecanoyl-CDPdiacylglycerol-serine O-phosphatidyltransferase | L-Serine + CDP-1_2-dianteisoheptadecanoylglycerol -> H + CMP + Dianteisoheptadecanoylphosphatidylserine | cytosol | 2.7.8.8 | mmp1171 | -
rxn10233_c0: anteisoheptadecanoyl-phosphatidylserine decarboxylase | 2 H + Dianteisoheptadecanoylphosphatidylserine -> CO2 + Dianteisoheptadecanoylphosphatidylethanolamine | cytosol | 4.1.1.65 | - | -
rxn10260_c0: anteisoheptadecanoyl-CDPdiacylglycerol:sn-glycerol-3-phosphate 3-phosphatidyltransferase | CDP-1_2-dianteisoheptadecanoylglycerol + Glycerol-3-phosphate -> CMP + Dianteisoheptadecanoylphosphatidylglycerophosphate | cytosol | 2.7.8.5 | - | -
rxn10266_c0: anteisoheptadecanoyl-Phosphatidylglycerophosphate phosphohydrolase | H2O + Dianteisoheptadecanoylphosphatidylglycerophosphate -> H + Phosphate + Dianteisoheptadecanoylphosphatidylglycerol | cytosol | 3.1.3.27 | mmp1631 | -
rxn10338_c0: anteisoheptadecanoyl-cardiolipin synthase | 2 Dianteisoheptadecanoylphosphatidylglycerol -> Glycerol + Anteisoheptadecanoylcardiolipin_B._subtilis | cytosol | - | - | -
rxn10206_c0: anteisoheptadecanoyl-glycerol-3-phosphate O-acyltransferase | Anteiso C170 CoA C38H64N7O17P3S1 + Glycerol-3-phosphate -> CoA + 1-anteisoheptadecanoyl-sn-glycerol_3-phosphate | cytosol | 2.3.1.15 | - | -
rxn10310_c0: isoheptadecanoyl-lipoteichoic acid synthesis (n=24), linked, N-acetylglucosamine substituted | 24 UDP-N-acetylglucosamine + Isoheptadecanoyllipoteichoic_acid_n=24__linked__unsubstituted <-> 24 UDP + Isoheptadecanoyllipoteichoic_acid_n=24__linked__N-acetyl-D-glucosamine | cytosol | 2.7.8.- | mmp1423 | -
rxn03406_c0: Undecaprenyl-diphospho-N-acetylmuramoyl-(N-acetylglucosamine)- | ATP + NH3 + Undecaprenyl-diphospho-N-acetylmuramoyl-N-acetylglucosamine-L-alanyl-D-glutamyl-L-lysyl-D-alanyl-D-alanine -> H + Phosphate + ADP + Undecaprenyl-diphospho-N-acetylmuramoyl-N-acetylglucosamine-L-alanyl-D-glutaminyl-L-lysyl-D-alanyl-D-alanine | cytosol | 6.3.1.2 | mmp1206 | -
rxn05740_c0: cpd00155 phosphorylase | H + Phosphate + Glycogen <-> Glucose-1-phosphate + glycogenn-1 | cytosol | - | mmp1220 | -
rxn12638_c0: aminopeptidase | H2O + gly-pro-L -> H + Glycine + L-Proline | cytosol | - | mmp1204 or mmp1444 | -
rxn12643_c0: aminopeptidase | H2O + Ala-Leu -> L-Alanine + L-Leucine | cytosol | 3.4.13.18 | mmp1204 or mmp1444 | -
rxn08306_c0: CDP-diacylglycerol synthetase (n-C12:0) | CTP + 1_2-didodecanoyl-sn-glycerol_3-phosphate <-> PPi + CDP-1_2-didodecanoylglycerol | cytosol | 2.7.7.41 | mmp1698 | -
rxn09205_c0: Phosphatidylserine syntase (n-C12:0) | L-Serine + CDP-1_2-didodecanoylglycerol -> H + CMP + phosphatidylserine_didodecanoyl | cytosol | 2.7.8.8 | mmp1171 | -
rxn09448_c0: fatty-acid--CoA ligase (octadecenoate) | H + CoA + ATP + octadecenoate -> PPi + AMP + Octadecenoyl-CoA | cytosol | - | mmp0566 | -
rxn09467_c0: Fatty acid oxidation (double bond on odd num. carbon), peroxisomal | 8 CoA + 8 H2O + 8 NAD + 7 O2 + Octadecenoyl-CoA -> 8 H + 9 Acetyl-CoA + 8 NADH + 7 H2O2 | cytosol | - | - | -
rxn05744_c0: b-ketoacyl synthetase (n-C14:0) | 17 H + Acetyl-CoA + 12 NADPH + 6 Malonyl-CoA -> 6 CO2 + 7 CoA + 5 H2O + 12 NADP + Myristic_acid | cytosol | - | - | -
rxn09433_c0: fatty acid synthase (n-C16:0) | 3 H + 2 NADPH + Myristic_acid + Malonyl-CoA -> CO2 + CoA + H2O + 2 NADP + Palmitate | cytosol | - | - | -
rxn09429_c0: fatty acid synthase (n-C18:0) | 3 H + 2 NADPH + Palmitate + Malonyl-CoA -> CO2 + CoA + H2O + 2 NADP + Octadecanoate (n-C18:0) | cytosol | - | - | -
rxn08822_c0: Lysophospholipase L2 (2-acylglycerophosphotidate, n-C18:0) | H + Octadecanoate (n-C18:0) + Glycerol-3-phosphate -> H2O + 2-octadecanoyl-sn-glycerol_3-phosphate | cytosol | 3.1.1.5 | - | -
rxn09128_c0: Phospholipase A1 (phosphatidate, n-C18:0) (periplasm) | H + Octadecanoate (n-C18:0) + 2-octadecanoyl-sn-glycerol_3-phosphate -> H2O + 1_2-dioctadecanoyl-sn-glycerol_3-phosphate | cytosol | 3.1.1.32 | mmp0276 | -
rxn08311_c0: CDP-diacylglycerol synthetase (n-C18:0) | CTP + 1_2-dioctadecanoyl-sn-glycerol_3-phosphate <-> PPi + CDP-1_2-dioctadecanoylglycerol | cytosol | 2.7.7.41 | mmp1698 | -
rxn09210_c0: Phosphatidylserine syntase (n-C18:0) | L-Serine + CDP-1_2-dioctadecanoylglycerol -> H + CMP + phosphatidylserine_dioctadecanoyl | cytosol | 2.7.8.8 | mmp1171 | -
rxn09202_c0: Phosphatidylserine decarboxylase (n-C18:0) | 2 H + phosphatidylserine_dioctadecanoyl -> CO2 + phosphatidylethanolamine_dioctadecanoyl | cytosol | 4.1.1.65 | - | -
rxn09113_c0: Phosphatidylglycerol synthase (n-C18:0) | CDP-1_2-dioctadecanoylglycerol + Glycerol-3-phosphate -> CMP + Phosphatidylglycerophosphate_dioctadecanoyl | cytosol | 2.7.8.5 | - | -
rxn09106_c0: phosphatidylglycerol phosphate phosphatase (n-C18:0) | H2O + Phosphatidylglycerophosphate_dioctadecanoyl -> H + Phosphate + Phosphatidylglycerol_dioctadecanoyl | cytosol | 3.1.3.27 | mmp1631 | -
rxn10336_c0: stearoyl-cardiolipin synthase | 2 Phosphatidylglycerol_dioctadecanoyl -> Glycerol + Stearoylcardiolipin_B._subtilis | cytosol | - | - | -
rxn09437_c0: fatty acid synthase (n-C14:0) | CO2 + CoA + H2O + 2 NADP + Myristic_acid -> 3 H + 2 NADPH + ddca + Malonyl-CoA | cytosol | - | - | -
rxn08020_c0: acyl-[acyl-carrier-protein] synthetase  (n-C12:0) | H + ATP + ACP + ddca -> PPi + AMP + Dodecanoyl-ACP | cytosol | 6.2.1.20 | - | -